Cardiolipin Biosynthesis CL(10:0/12:0/18:1(9Z)/24:1(9Z)) (SMP0003090, PW003888)

Organism: Saccharomyces cerevisiae
Category: Metabolite Pathway / Metabolic

Description:
The biosynthesis of cardiolipin (CL) begins in the endoplasmic reticulum. Glycerone phosphate interacts with an NADPH resulting in the release of NADP and glycerol 3-phosphate. Glycerol 3-phosphate reacts with glycerol-3-phosphate O-acyltransferase resulting in the release of 1-acyl-sn-glycerol 3-phosphate (lysophosphatidic acid or LysoPA). The resulting compound reacts with an acyl-CoA via lysophosphatidate acyltransferase, resulting in the release of a phosphatidic acid (PA or 1,2-diacyl-sn-glycerol 3-phosphate). Phosphatidic acid is transported to the mitochondrial outer membrane. Once in, it gets transported into the mitochondrial inner membrane. The phosphatidic acid reacts with cytidine triphosphate through a phosphatidate cytidyltransferase resulting in the release of a CDP-diacylglycerol (CDP-DG). The resulting compound reacts with a glycerol 3-phosphate through a CDP-diacylglycerol-glycerol-3-phosphate 3-phosphatidyltransferase resulting in the release of cytidine monophosphate and phosphatidylglycerophosphate (PGP). PGP reacts with phosphatidylglycerophosphatase GEP4 resulting in the release of phosphatidylglycerol (PG). PG reacts with a CDP-DG through a cardiolipin synthase resulting in the release of CL and cytidine monophosphate. Cardiolipin remodelling begins with the removal of an acyl chain to form 1-monolysocardiolipin (1-MLCL) via the lipase Cld1p. This is followed by the enzyme Taz1p transferring an acyl chain from a phospholipid (e.g. phosphatidylcholine) to reform cardiolipin.

Proteins:
Glycerol-3-phosphate O-acyltransferase 2 (GPT2, P36148); Glycerol-3-phosphate O-acyltransferase 1 (SCT1, P32784); acyl-CoA:lyso-phospholipid acyltransferase (ALE1, Q08548); Probable 1-acyl-sn-glycerol-3-phosphate acyltransferase (SLC1, P33333); Lipase 4 (TGL4, P36165); Lysophosphatidic acid:oleoyl-CoA acyltransferase 1 (LOA1, Q06508); Lipase 5 (TGL5, Q12043); CDP-diacylglycerol--glycerol-3-phosphate 3-phosphatidyltransferase (PGS1, P25578); Phosphatidate cytidylyltransferase, mitochondrial (TAM41, P53230); Phosphatidylglycerophosphatase GEP4, mitochondrial (GEP4, P38812); Protein UPS1, mitochondrial (UPS1, Q05776); Mitochondrial distribution and morphology protein 34 (MDM34, P53083); Phosphatidate cytidylyltransferase (CDS1, P38221); Mitochondrial distribution and morphology protein 35 (MDM35, O60200); Maintenance of mitochondrial morphology protein 1 (MMM1, P41800); Mitochondrial distribution and morphology protein 10 (MDM10, P18409); Mitochondrial distribution and morphology protein 12 (MDM12, Q92328); Cardiolipin synthase (CMP-forming) (CRD1, Q07560); lipase Cldp1 (CENPK1137D_3078, N1P9W4); transacylase Taz1p (CENPK1137D_1833, N1NWI7)

Metabolites:
(2E)-Hexadecenoyl-CoA; 1-MLCL(0:0/10:0/12:0/18:1(9Z)); 1-palmitoylglycerol 3-phosphate; 2-MLCL(10:0/12:0/18:1(9Z)/0:0); CDP-DG(10:0/12:0); CDP-DG(18:1(9Z)/24:1(9Z)); CL(10:0/12:0/18:1(9Z)/24:1(9Z)); Coenzyme A; Cytidine monophosphate; Cytidine triphosphate; Glycerol 3-phosphate; Glycerone phosphate; Hydrogen Ion; NADP; NADPH; PA(10:0/12:0); PG(16:0/16:0); PGP(16:0/16:0); Palmityl-CoA; Phosphate; Pyrophosphate; Water

Steps:
1. Hydrogen Ion + Glycerone phosphate + NADPH => NADP + Glycerol 3-phosphate
2. (2E)-Hexadecenoyl-CoA + Glycerol 3-phosphate => Coenzyme A + 1-palmitoylglycerol 3-phosphate; enzyme: Glycerol-3-phosphate O-acyltransferase (GPT2, SCT1)
3. Palmityl-CoA + 1-palmitoylglycerol 3-phosphate => Coenzyme A + PA(10:0/12:0); enzyme: oleoyl-CoA: lysophosphatidate acyltransferase (LOA1, ALE1, TGL4, SLC1, TGL5)
4. Transport: PA(10:0/12:0) [Endoplasmic Reticulum] => PA(10:0/12:0) [Mitochondrial Outer Membrane]; transporter: ERMES COMPLEX (MMM1, MDM12, MDM10, MDM34)
5. Transport: PA(10:0/12:0) [Mitochondrial Outer Membrane] => PA(10:0/12:0) [Inner Membrane]; transporter: Ups1/Mdm35p heterodimer (UPS1, MDM35)
6. PA(10:0/12:0) + Cytidine triphosphate + Hydrogen Ion => CDP-DG(10:0/12:0) + Pyrophosphate; enzyme: Phosphatidate cytidylyltransferase (CDS1, TAM41); EC 2.7.7.41
7. CDP-DG(10:0/12:0) + Glycerol 3-phosphate => Cytidine monophosphate + PGP(16:0/16:0) + Hydrogen Ion; enzyme: CDP-diacylglycerol--glycerol-3-phosphate 3-phosphatidyltransferase (PGS1); EC 2.7.8.5
8. Water + PGP(16:0/16:0) => PG(16:0/16:0) + Phosphate; enzyme: Phosphatidylglycerophosphatase GEP4, mitochondrial (GEP4); EC 3.1.3.27
9. PG(16:0/16:0) + CDP-DG(18:1(9Z)/24:1(9Z)) => Cytidine monophosphate + Hydrogen Ion + CL(10:0/12:0/18:1(9Z)/24:1(9Z)); enzyme: Cardiolipin synthase (CMP-forming) (CRD1); EC 2.7.8.41
10. CL(10:0/12:0/18:1(9Z)/24:1(9Z)) => CL(10:0/12:0/18:1(9Z)/24:1(9Z)) (the change is not specified)
11. CL(10:0/12:0/18:1(9Z)/24:1(9Z)) => 1-MLCL(0:0/10:0/12:0/18:1(9Z)); enzyme: lipase Cldp1 (CENPK1137D_3078)
12. 1-MLCL(0:0/10:0/12:0/18:1(9Z)) => 2-MLCL(10:0/12:0/18:1(9Z)/0:0)
13. 2-MLCL(10:0/12:0/18:1(9Z)/0:0) => 2-MLCL(10:0/12:0/18:1(9Z)/0:0) (the change is not specified)
14. 2-MLCL(10:0/12:0/18:1(9Z)/0:0) => CL(10:0/12:0/18:1(9Z)/24:1(9Z)); enzyme: transacylase Taz1p (CENPK1137D_1833)

References:
PMID 8196651, PMID 7961476, PMID 15210723, PMID 7476212, PMID 8789261, PMID 9169874, PMID 11544256, PMID 8196765, PMID 24374639, PMID 7608137, PMID 1332308, PMID 8972579, PMID 8203164